One subsystem of Achromobacter xylosoxidans GCA_036035015.1 (cristalzucsd/Achromobacter_xylosoxidans), a genome-scale metabolic model of Achromobacter xylosoxidans: 18 reactions and 21 genes.
The model file names no subsystems; reactions are grouped by the subsystem or pathway that their identifiers have in BiGG, VMH, KEGG or MetaCyc, so a group may be only a fragment of its pathway.

- L-Homoserine + Succinyl-CoA -> O-Succinyl-L-homoserine + CoA in the cytoplasm. Homoserine O-succinyltransferase (EC 2.3.1.46), no gene assigned. Rhea 22010, 22011; KEGG R01777; MetaNetX MNXR100741.
- L-Cysteine + O-Succinyl-L-homoserine -> H+ + L-Cystathionine + Succinate in the cytoplasm. O-succinylhomoserine lyase (L-cysteine) (EC 2.5.1.48), encoded by G_MEC6410726__46__1. Rhea 20398, 20399; KEGG R03260; MetaNetX MNXR104380.
- L-Cystathionine + H2O -> Ammonium + Pyruvate + L-Homocysteine in the cytoplasm. Cystathionine b-lyase (EC 4.4.1.8), encoded by G_MEC6408599__46__1 or G_MEC6411537__46__1 or G_MEC6411613__46__1 or G_MEC6408769__46__1. Rhea 13967, 13965; KEGG R01286; MetaNetX MNXR96469.
- 5-Methyltetrahydrofolate + L-Homocysteine -> H+ + L-Methionine + 5,6,7,8-Tetrahydrofolate in the cytoplasm. Methionine synthase (EC 2.1.1.13), encoded by G_MEC6408220__46__1 or G_MEC6411170__46__1 or G_MEC6412276__46__1 or G_MEC6409692__46__1. Rhea 11173, 11175; KEGG R00946; MetaNetX MNXR101481.
- L-Methionine + ATP + H2O -> Phosphate + S-Adenosyl-L-methionine + Diphosphate in the cytoplasm. Methionine adenosyltransferase (EC 2.5.1.6), encoded by G_MEC6408958__46__1. Rhea 21082, 21081; KEGG R00177; MetaNetX MNXR101407.
- S-Adenosyl-L-methionine + L-Homocysteine -> H+ + L-Methionine + S-Adenosyl-L-homocysteine in the cytoplasm. Homocysteine S-methyltransferase (EC 2.1.1.10), encoded by G_MEC6413207__46__1. Rhea 21820, 21823; KEGG R00650; MetaNetX MNXR100577.
- S-Adenosyl-L-homocysteine + H2O -> S-Ribosyl-L-homocysteine + Adenine in the cytoplasm. S-adenosylhomocysteine nucleosidase (EC 3.2.2.9), no gene assigned. Rhea 17806, 17808; KEGG R00194; MetaNetX MNXR95625.
- S-Ribosyl-L-homocysteine -> 4,5-dihydroxy-2,3-pentanedione + L-Homocysteine in the cytoplasm. S-ribosylhomocysteine cleavage enzyme (EC 4.4.1.21), no gene assigned. Rhea 17754, 17753; KEGG R01291; MetaNetX MNXR104026.
- 4,5-dihydroxy-2,3-pentanedione + ATP -> H+ + ADP + (4S)-4-hydroxy-5-phosphonooxypentane-2,3-dione in the cytoplasm. Autoinducer-2 kinase, encoded by G_MEC6408180__46__1.
- (4S)-4-hydroxy-5-phosphonooxypentane-2,3-dione -> 3-hydroxy-5-phosphonooxypentane-2,4-dione in the cytoplasm. Phospho-AI-2 isomerase, no gene assigned.
- 3-hydroxy-5-phosphonooxypentane-2,4-dione + CoA -> Dihydroxyacetone phosphate + Acetyl-CoA in the cytoplasm. 3-hydroxy-2,4-pentadione 5-phosphate thiolase, no gene assigned.
- Acetyl-CoA + L-Methionine <-> H+ + N-Acetylmethionine + CoA in the cytoplasm. L-amino acid N-acyltransferase, encoded by G_MEC6412797__46__1.
- 4,5-dihydroxy-2,3-pentanedione -> (2R,4S)-2-methyl-2,4-dihydroxydihydrofuran-3-one in the cytoplasm. 4,5-dihydroxy-2,3-pentanedione cyclization (spontaneous), spontaneous (no gene). Rhea 35157, 35158; MetaNetX MNXR97442.
- (2R,4S)-2-methyl-2,4-dihydroxydihydrofuran-3-one + H2O -> (2R,4S)-2-methyl-2,3,3,4-tetrahydroxytetrahydrofuran in the cytoplasm. (2R,4S)-2-methyl-2,3,3,4-tetrahydroxytetrahydrofuran synthesis (spontaneous), spontaneous (no gene). Rhea 35161, 35162; MetaNetX MNXR101756.
- L-Methionine + Hydrogen peroxide -> H2O + L-methionine-R-sulfoxide in the cytoplasm. Methionine oxidation 2 (spontaneous), encoded by G_MEC6411928__46__1 or G_MEC6408225__46__1. MetaNetX MNXR138590.
- Reduced thioredoxin + L-methionine-R-sulfoxide -> L-Methionine + Oxidized thioredoxin + H2O in the cytoplasm. L-methionine-R-sulfoxide reductase (EC 1.8.4.14), encoded by G_MEC6407913__46__1 or G_MEC6413719__46__1 or G_MEC6413298__46__1 or (G_MEC6407913__46__1 and G_MEC6413719__46__1) or G_MEC6411935__46__1 or G_MEC6411556__46__1. KEGG R07608; MetaNetX MNXR138594.
- L-Methionine + Hydrogen peroxide -> H2O + L-Methionine Sulfoxide in the cytoplasm. Methionine oxidation (spontaneous), encoded by G_MEC6411970__46__1. MetaNetX MNXR101479.
- Reduced thioredoxin + L-Methionine Sulfoxide -> L-Methionine + Oxidized thioredoxin + H2O in the cytoplasm. L-methionine-S-oxide reductase (EC 1.8.4.14, 1.8.4.13), encoded by G_MEC6407913__46__1 or G_MEC6413719__46__1 or G_MEC6413298__46__1 or (G_MEC6407913__46__1 and G_MEC6413719__46__1) or G_MEC6411935__46__1 or G_MEC6411556__46__1. KEGG R02025; MetaNetX MNXR101484.

Genes: G_MEC6408958__46__1, G_MEC6408599__46__1, G_MEC6411537__46__1, G_MEC6411613__46__1, G_MEC6408769__46__1, G_MEC6408220__46__1, G_MEC6411170__46__1, G_MEC6412276__46__1, G_MEC6409692__46__1, G_MEC6407913__46__1, G_MEC6413719__46__1, G_MEC6413298__46__1, G_MEC6411935__46__1, G_MEC6411556__46__1, G_MEC6411928__46__1, G_MEC6408225__46__1, G_MEC6408180__46__1, G_MEC6412797__46__1, G_MEC6410726__46__1, G_MEC6411970__46__1, G_MEC6413207__46__1

Subsystem: Methionine Metabolism